AGORA2 Enterococcus faecalis Merz96: Pyruvate metabolism
Organism: Enterococcus faecalis Merz96
28 reactions and 53 genes.

1. L-Citramalyl-CoA hydro-lyase (3SCITMCOAHL)
   (3S)-citramalyl-CoA(5-) ⇌ H2O + itaconyl-CoA(5-)  (cytosol)
   Genes: WP_002331205.1

2. aldehyde dehydrogenase (aminoacetaldehyde, nad[c]) (AACGLYDH), EC 1.2.1.3
   Aminoacetaldehyde + H2O + NAD+ ⇌ Glycine + 2 H+ + NADH  (cytosol)
   Genes: WP_002361555.1 or WP_002357511.1

3. acetate kinase (ACKr), EC 2.7.2.1
   Acetate + ATP ⇌ Acetyl phosphate + ADP  (cytosol)
   Genes: WP_002357064.1 or EFGG_RS16425

4. phosphotransacetylase (PTAr), EC 2.3.1.8
   Acetyl-CoA + phosphate ⇌ Acetyl phosphate + CoA  (cytosol)
   Genes: EFGG_RS09265 or WP_002355836.1

5. (R)-Acetoin racemase (ACTNR)
   (R)-Acetoin ⇌ (S)-Acetoin  (cytosol)
   Genes: EFGG_RS11185 or EFGG_RS14350 or WP_002368853.1 or EFGG_RS18600 or WP_002368867.1 or EFGG_RS14290 or WP_002354925.1

6. alcohol dehydrogenase (glycerol) (ALCD19), EC 1.1.1.1
   D-Glyceraldehyde + H+ + NADH ⇌ Glycerol + NAD+  (cytosol)
   Genes: WP_002369360.1 or EFGG_RS17145 or EFGG_RS09020 or WP_002360997.1 or EFGG_RS18040

7. alcohol dehydrogenase (butanol) (ALCD4), EC 1.1.1.-
   butanol + NAD+ ⇌ Butanal + H+ + NADH  (cytosol)
   Genes: unknown gene and EFGG_RS12255

8. Dihydroxyacetone phosphotransferase (DHAPT), EC 2.7.1.121
   glycerone + Phosphoenolpyruvate → Dihydroxyacetone phosphate + Pyruvate  (cytosol)
   Genes: EFGG_RS19040 or EFGG_RS19040 or EFGG_RS19030 or EFGG_RS19035

9. Methylglyoxal Synthase (MGSA), EC 4.2.3.3
   Dihydroxyacetone phosphate → methylglyoxal + phosphate  (cytosol)
   Genes: EFGG_RS09215 or WP_002355823.1

10. Lactoylglutathione Lyase (LGTHL), EC 4.4.1.5
   Reduced glutathione + methylglyoxal → (R)-S-lactoylglutathionate(1-)  (cytosol)
   Genes: EFGG_RS20080 or WP_002369612.1

11. Hydroxyacylglutathione Hydrolase (GLYOX), EC 3.1.2.6
   H2O + (R)-S-lactoylglutathionate(1-) → Reduced glutathione + H+ + D-lactate  (cytosol)
   Genes: EFGG_RS15160

12. D-Lactate dehydrogenase irreversible (D_LACD), EC 1.1.2.4, 1.1.2.5
   2 Ferricytochrome c + D-lactate → 2 Ferrocytochrome C + 2 H+ + Pyruvate  (cytosol)
   Genes: EFGG_RS13085

13. 2-Hydroxyethylenedicarboxylate carboxy-lyase (pyruvate-forming) (2HEDCCL)
   CO2 + Pyruvate ⇌ enol-Oxaloacetate + H+  (cytosol)
   Genes: WP_002368266.1

14. 2-aceto-2-hydroxybutanoate synthase (ACHBS), EC 2.2.1.6
   2-Oxobutanoate + H+ + Pyruvate → (S)-2-Aceto-2-hydroxybutanoate + CO2  (cytosol)
   Genes: WP_002357923.1

15. 4-hydroxy-2-oxohexanoate pyruvate-lyase (propanal-forming) (HOHPL)
   Propanal + Pyruvate ⇌ 4-Hydroxy-2-oxohexanoate  (cytosol)
   Genes: WP_002368349.1 or WP_002368113.1

16. D-Lactate Dehydrogenase (LDH_D), EC 1.1.1.28
   D-lactate + NAD+ ⇌ H+ + NADH + Pyruvate  (cytosol)
   Genes: EFGG_RS13085 or EFGG_RS13085

17. pyruvate formate lyase (PFL), EC 2.3.1.54
   CoA + Pyruvate → Acetyl-CoA + Formate  (cytosol)
   Genes: EFGG_RS18140 or EFGG_RS18145

18. acetaldehyde dehydrogenase (acetylating) (ACALD), EC 1.2.1.10
   Acetaldehyde + CoA + NAD+ ⇌ Acetyl-CoA + H+ + NADH  (cytosol)
   Genes: EFGG_RS09020 or EFGG_RS18085

19. Acetyl-CoA:carbon-dioxide ligase (ADP-forming) (ACCOACL), EC 6.4.1.2
   Acetyl-CoA + Carboxybiotin-carboxyl-carrier protein → Holocarboxylase (biotin covalent bound to Lys residue of apoC) + Malonyl-CoA  (cytosol)
   Genes: EFGG_RS13465 and EFGG_RS13470

20. Pyruvate-flavodoxin oxidoreductase (EC 1.2.7.-) (POR4), EC 1.2.7.1
   Acetyl-CoA + CO2 + Reduced ferredoxin ⇌ CoA + Oxidized ferredoxin + H+ + Pyruvate  (cytosol)
   Genes: EFGG_RS16135 or EFGG_RS14785

21. D-lactate dehydrogenase (LDH_D2), EC 1.1.2.4
   D-lactate + Ubiquinone-8 → Pyruvate + Ubiquinol-8  (cytosol)
   Genes: EFGG_RS13085

22. Lactaldehyde Dehydrogenase (LCADi), EC 1.2.1.22
   H2O + (S)-lactaldehyde + NAD+ → 2 H+ + L-lactate + NADH  (cytosol)
   Genes: EFGG_RS11970

23. S lactate acetaldehyde lyase formate forming (LACL)
   L-lactate → Acetaldehyde + Formate  (cytosol)
   Genes: EFGG_RS12330

24. L-Lactate dehydrogenase, irreversible (L_LACD)
   2 Ferricytochrome c + L-lactate → 2 Ferrocytochrome C + 2 H+ + Pyruvate  (cytosol)
   Genes: EFGG_RS07780 or WP_002358635.1 or EFGG_RS11965 or WP_002356251.1

25. L-Lactate dehydrogenase (ubiquinone) (L_LACD2), EC 1.1.2.3
   L-lactate + Ubiquinone-8 → Pyruvate + Ubiquinol-8  (cytosol)
   Genes: EFGG_RS07780 or WP_002358635.1 or EFGG_RS11965 or WP_002356251.1

26. L-Lactate dehydrogenase (menaquinone) (L_LACD3), EC 1.1.2.3
   L-lactate + Menaquinone 8 → Menaquinol 8 + Pyruvate  (cytosol)
   Genes: WP_002356251.1 or EFGG_RS07780 or WP_002358635.1 or EFGG_RS11965

27. Malic Enzyme (NADP) (ME2), EC 1.1.1.40
   L-malate + NADP+ → CO2 + NADPH + Pyruvate  (cytosol)
   Genes: EFGG_RS19775

28. Pyrophosphate:acetate phosphotransferase (PPIACPT)
   Acetate + Diphosphate → Acetyl phosphate + phosphate  (cytosol)
   Genes: EFGG_RS06900 or WP_002368908.1 or EFGG_RS12440 or WP_002368031.1 or EFGG_RS08265 or EFGG_RS14705

Genes: WP_002368266.1, WP_002331205.1, WP_002361555.1, WP_002357511.1, EFGG_RS09020, EFGG_RS18085, EFGG_RS13465, EFGG_RS13470, WP_002357923.1, WP_002357064.1, EFGG_RS16425, EFGG_RS11185, EFGG_RS14350, WP_002368853.1, EFGG_RS18600, WP_002368867.1, EFGG_RS14290, WP_002354925.1, WP_002369360.1, EFGG_RS17145, WP_002360997.1, EFGG_RS18040, EFGG_RS12255, EFGG_RS19040, EFGG_RS19030, EFGG_RS19035, EFGG_RS13085, EFGG_RS15160, WP_002368349.1, WP_002368113.1, EFGG_RS12330, EFGG_RS11970, EFGG_RS20080, WP_002369612.1, EFGG_RS07780, WP_002358635.1, EFGG_RS11965, WP_002356251.1, EFGG_RS19775, EFGG_RS09215, WP_002355823.1, EFGG_RS18140, EFGG_RS18145, EFGG_RS16135, EFGG_RS14785, EFGG_RS06900, WP_002368908.1, EFGG_RS12440, WP_002368031.1, EFGG_RS08265, EFGG_RS14705, EFGG_RS09265, WP_002355836.1